Organism: Saccharomyces cerevisiae S288C
Source: YMDB

Reactions of these enzymes among the pathway's metabolites:
1. PA(14:0/16:0) + Hydrogen Ion + Cytidine triphosphate => Pyrophosphate + CDP-DG(14:0/16:0); enzyme: Phosphatidate cytidylyltransferase (CDS1), Phosphatidate cytidylyltransferase, mitochondrial (TAM41)
2. CDP-DG(14:0/16:0) + Glycerol 3-phosphate => PGP(14:0/16:0) + Hydrogen Ion + Cytidine monophosphate; enzyme: CDP-diacylglycerol--glycerol-3-phosphate 3-phosphatidyltransferase (PGS1)
3. PGP(14:0/16:0) + Water => Phosphate + PG(14:0/16:0); enzyme: Phosphatidylglycerophosphatase GEP4, mitochondrial (GEP4)
4. PG(14:0/16:0) + CDP-DG(16:1(11Z)/18:1(9Z)) => Cytidine monophosphate + Hydrogen Ion + CL(14:0/16:0/16:1(11Z)/18:1(9Z)); enzyme: Cardiolipin synthase (CRD1)
5. CL(14:0/16:0/16:1(11Z)/18:1(9Z)) => 1-MLCL(0:0/16:0/16:0/16:0); enzyme: Cld1p (N1P9W4)
6. 2-MLCL(16:0/16:0/16:0/0:0) => CL(14:0/16:0/16:1(11Z)/18:1(9Z)); enzyme: Taz1p (N1NWI7)

Proteins:
Probable 1-acyl-sn-glycerol-3-phosphate acyltransferase (SLC1, YDL052C, P33333); Glycerol-3-phosphate O-acyltransferase 1 (GPT1, YBL011W, P32784); Glycerol-3-phosphate O-acyltransferase 2 (GPT2, YKR067W, P36148); Lysophospholipid acyltransferase (ALE1, YOR175C, Q08548); CDP-diacylglycerol--glycerol-3-phosphate 3-phosphatidyltransferase (PGS1, YCL004W, P25578); Phosphatidate cytidylyltransferase (CDS1, YBR029C, P38221); Cardiolipin synthase (CRD1, YDL142C, Q07560); Lipase 5 (TGL5, YOR081C, Q12043); Lipase 4 (TGL4, YKR089C, P36165); Phosphatidylglycerophosphatase GEP4, mitochondrial (GEP4, YHR100C, P38812); Taz1p (N1NWI7); Cld1p (N1P9W4); Mitochondrial distribution and morphology protein 35 (MDM35, YKL053C-A, O60200); Mitochondrial distribution and morphology protein 10 (MDM10, YAL010C, P18409); Maintenance of mitochondrial morphology protein 1 (MMM1, YLL006W, P41800); Mitochondrial distribution and morphology protein 34 (MDM34, YGL219C, P53083); Phosphatidate cytidylyltransferase, mitochondrial (TAM41, YGR046W, P53230); Protein UPS1, mitochondrial (UPS1, YLR193C, Q05776); Lysophosphatidic acid:oleoyl-CoA acyltransferase 1 (LOA1, YPR139C, Q06508); Mitochondrial distribution and morphology protein 12 (MDM12, YOL009C, Q92328)

Metabolites:
Coenzyme A; Glycerol 3-phosphate; Pyrophosphate; LPA(16:0/0:0); Cytidine triphosphate; Palmityl-CoA; Dihydroxyacetone phosphate; Cytidine monophosphate; NADPH; NADP; hexadec-2-enoyl-CoA; palmitoyl-CoA; hydron; water; phosphate; PA(16:0/16:1(9Z)); CL(14:0/16:0/16:1(11Z)/18:1(9Z)); 1-MLCL(0:0/16:0/16:0/16:0); 2-MLCL(16:0/16:0/16:0/0:0); CDP-DG(14:0/16:0); CDP-DG(16:1(11Z)/18:1(9Z)); PA(14:0/16:0); PGP(14:0/16:0); PG(14:0/16:0); Glycerone phosphate

Pathway: Cardiolipin Biosynthesis CL(14:0/16:0/16:1(11Z)/18:1(9Z)) (PW008978)